One subsystem of GCA_001314995.1 (dienerlab/2026_strain_course), a genome-scale metabolic model of an organism or community that the file does not name: 9 reactions and 2 genes.

1. ATP:thymidine 5'-phosphotransferase, EC 2.7.1.145, 2.7.1.21
   ATP + Thymidine => H+ + ADP + dTMP  (cytosol)
   Genes: CP012938_1_2299

2. TMDSf, EC 2.1.1.45
   5-10-Methylenetetrahydrofolate + dUMP + FMNH2 <=> H+ + FMN + Tetrahydrofolate + dTMP  (cytosol)
   Genes: CP012938_1_2040

3. Cytidine aminohydrolase, EC 3.5.4.5
   H+ + H2O + Cytidine => NH3 + Uridine  (cytosol)

4. Deoxycytidine aminohydrolase, EC 3.5.4.5
   H+ + H2O + Deoxycytidine => NH3 + Deoxyuridine  (cytosol)

5. ATP:deoxyuridine 5'-phosphotransferase, EC 2.7.1.145, 2.7.1.21
   ATP + Deoxyuridine => H+ + ADP + dUMP  (cytosol)
   Genes: CP012938_1_2299

6. 5,10-Methylenetetrahydrofolate:dUMP C-methyltransferase, EC 2.1.1.45
   5-10-Methylenetetrahydrofolate + dUMP => Dihydrofolate + dTMP  (cytosol)
   Genes: CP012938_1_2040

7. ATP:deoxynucleoside 5'-phosphotransferase, EC 2.7.1.145, 2.7.1.21
   ATP + Deoxynucleoside <=> ADP + Deoxynucleoside 5'-phosphate  (cytosol)
   Genes: CP012938_1_2299

8. 5'-deoxy-5-fluorocytidine aminohydrolase, EC 3.5.4.5
   H+ + H2O + 5'-Deoxy-5-fluorocytidine => NH3 + Doxifluridine  (cytosol)

9. ATP:5-fluorodeoxyuridine 5'-phosphotransferase, EC 2.7.1.145, 2.7.1.21
   ATP + Floxuridine => ADP + 5-Fluorodeoxyuridine monophosphate  (cytosol)
   Genes: CP012938_1_2299

Genes: CP012938_1_2299, CP012938_1_2040

Subsystem: pyrimidine deoxyribonucleosides salvage